alanine synthesis in Arabidopsis thaliana
Subsystem of Arnold2014_fum2_Cold_Loopless_Rmax (HAHerrmann/FluxSamplingCol0Fum2), a genome-scale metabolic model of Arabidopsis thaliana. It holds 3 reactions and 4 genes.

1. Ala transaminase, EC 2.6.1.2
   Pyruvate + Glutamate <-> alpha-Ketoglutarate, 2-Oxoglutarate + Alanine  (chloroplast)
   Genes: GGT1 [AT1G23310] or AOAT2 [AT1G70580] or AlaAT1 [AT1G17290]

2. Ala transaminase, EC 2.6.1.2
   Glutamate + Pyruvate <-> Alanine + alpha-Ketoglutarate, 2-Oxoglutarate  (mitochondrion)
   Genes: ALAAT2 [AT1G72330] or AlaAT1 [AT1G17290]

3. Ala transaminase, EC 2.6.1.2
   Glutamate + Pyruvate <-> alpha-Ketoglutarate, 2-Oxoglutarate + Alanine  (peroxisome)
   Genes: GGT1 [AT1G23310] or AOAT2 [AT1G70580]

Genes: GGT1, AOAT2, AlaAT1, ALAAT2